Citrate cycle (TCA cycle) - Brucella pinnipedialis 6/566
KEGG pathway bpv00020
Organism: Brucella pinnipedialis 6/566 (Prokaryotes > Bacteria > Alphaproteobacteria > Brucella)
Genes are placed on KEGG's reference pathway by orthology. The organism may not use every step.
Class: Metabolism > Carbohydrate metabolism

Citrate cycle (TCA cycle, Krebs cycle) (module M00009, complete in this genome)
(1) Acetyl-CoA + Oxaloacetate <=> Citrate. Citrate + CoA <=> Acetyl-CoA + H2O + Oxaloacetate (R00351, EC 2.3.3.1). Catalysed by citrate synthase: gltA (DK65_228).
(2) Citrate <=> Isocitrate. Citrate <=> cis-Aconitate + H2O (R01325, EC 4.2.1.3). Catalysed by aconitate hydratase A / 2-methylisocitrate dehydratase: acnA (DK65_1270). Then: Isocitrate <=> cis-Aconitate + H2O (R01900, EC 4.2.1.3). Catalysed by aconitate hydratase A / 2-methylisocitrate dehydratase: acnA. Alternatively: Citrate <=> Isocitrate (R01324, EC 4.2.1.3). Catalysed by aconitate hydratase A / 2-methylisocitrate dehydratase: acnA.
(3) Isocitrate => 2-Oxoglutarate. Isocitrate + NADP+ <=> Oxalosuccinate + NADPH + H+ (R01899, EC 1.1.1.42). Catalysed by isocitrate dehydrogenase: DK65_179. Then: Oxalosuccinate <=> 2-Oxoglutarate + CO2 (R00268, EC 1.1.1.42). Catalysed by isocitrate dehydrogenase: DK65_179. Alternatively: Isocitrate + NADP+ <=> 2-Oxoglutarate + CO2 + NADPH + H+ (R00267, EC 1.1.1.42). Catalysed by isocitrate dehydrogenase: DK65_179.
(4) 2-Oxoglutarate + Enzyme N6-(lipoyl)lysine => [Dihydrolipoyllysine-residue succinyltransferase] S-succinyldihydrolipoyllysine. 2-Oxoglutarate + Thiamin diphosphate <=> 3-Carboxy-1-hydroxypropyl-ThPP + CO2 (R00621, EC 1.2.4.2). Catalysed by 2-oxoglutarate dehydrogenase E1 component: sucA (DK65_1598). Then: 3-Carboxy-1-hydroxypropyl-ThPP + Enzyme N6-(lipoyl)lysine <=> [Dihydrolipoyllysine-residue succinyltransferase] S-succinyldihydrolipoyllysine + Thiamin diphosphate (R03316, EC 1.2.4.2). Catalysed by 2-oxoglutarate dehydrogenase E1 component: sucA. Alternatively: 2-Oxoglutarate + Enzyme N6-(lipoyl)lysine <=> [Dihydrolipoyllysine-residue succinyltransferase] S-succinyldihydrolipoyllysine + CO2 (R01700, EC 1.2.4.2). Catalysed by 2-oxoglutarate dehydrogenase E1 component: sucA.
(5) [Dihydrolipoyllysine-residue succinyltransferase] S-succinyldihydrolipoyllysine <=> Succinyl-CoA + Enzyme N6-(dihydrolipoyl)lysine. Succinyl-CoA + Enzyme N6-(dihydrolipoyl)lysine <=> CoA + [Dihydrolipoyllysine-residue succinyltransferase] S-succinyldihydrolipoyllysine (R02570, EC 2.3.1.61). Catalysed by 2-oxoglutarate dehydrogenase E2 component (dihydrolipoamide succinyltransferase): sucB (DK65_1599).
(6) Enzyme N6-(dihydrolipoyl)lysine <=> Enzyme N6-(lipoyl)lysine. Enzyme N6-(dihydrolipoyl)lysine + NAD+ <=> Enzyme N6-(lipoyl)lysine + NADH + H+ (R07618, EC 1.8.1.4). Catalysed by dihydrolipoyl dehydrogenase: lpdA (DK65_1603), lpdA (DK65_248), lpdA (DK65_3102).
(7) Succinyl-CoA <=> Succinate. ATP + Succinate + CoA <=> ADP + Orthophosphate + Succinyl-CoA (R00405, EC 6.2.1.5). Catalysed by succinyl-CoA synthetase alpha subunit: sucD (DK65_1597); succinyl-CoA synthetase beta subunit: sucC (DK65_1596). Alternatively: Succinyl-CoA + Acetate <=> Acetyl-CoA + Succinate (R10343, EC 2.8.3.18). Catalysed by succinyl-CoA:acetate CoA-transferase: DK65_319.
(8) Succinate <=> Fumarate. Quinone + Succinate <=> Hydroquinone + Fumarate (R02164, EC 1.3.5.1). Catalysed by succinate dehydrogenase flavoprotein subunit: sdhA (DK65_1619); succinate dehydrogenase iron-sulfur subunit: DK65_1620; succinate dehydrogenase cytochrome b subunit: sdhC (DK65_1617); succinate dehydrogenase membrane anchor subunit: sdhD (DK65_1618).
(9) Fumarate <=> (S)-Malate. (S)-Malate <=> Fumarate + H2O (R01082, EC 4.2.1.2). Catalysed by fumarate hydratase, class I: DK65_415; fumarate hydratase, class II: fumC (DK65_2280).
(10) (S)-Malate <=> Oxaloacetate. (S)-Malate + NAD+ <=> Oxaloacetate + NADH + H+ (R00342, EC 1.1.1.37). Catalysed by malate dehydrogenase: mdh (DK65_1595).

Pyruvate oxidation, pyruvate => acetyl-CoA (module M00307, complete in this genome)
(1) Pyruvate + Thiamin diphosphate => 2-(alpha-Hydroxyethyl)thiamine diphosphate. Pyruvate + Thiamin diphosphate <=> 2-(alpha-Hydroxyethyl)thiamine diphosphate + CO2 (R00014, EC 1.2.4.1). Catalysed by pyruvate dehydrogenase E1 component subunit alpha: pdhA (DK65_245); pyruvate dehydrogenase E1 component subunit beta: DK65_246.
(2) 2-(alpha-Hydroxyethyl)thiamine diphosphate + Enzyme N6-(lipoyl)lysine <=> [Dihydrolipoyllysine-residue acetyltransferase] S-acetyldihydrolipoyllysine + Thiamin diphosphate (R03270, EC 1.2.4.1). Catalysed by pyruvate dehydrogenase E1 component subunit alpha: pdhA; pyruvate dehydrogenase E1 component subunit beta: DK65_246.
(3) [Dihydrolipoyllysine-residue acetyltransferase] S-acetyldihydrolipoyllysine <=> Acetyl-CoA + Enzyme N6-(dihydrolipoyl)lysine. Acetyl-CoA + Enzyme N6-(dihydrolipoyl)lysine <=> CoA + [Dihydrolipoyllysine-residue acetyltransferase] S-acetyldihydrolipoyllysine (R02569, EC 2.3.1.12). Catalysed by pyruvate dehydrogenase E2 component (dihydrolipoyllysine-residue acetyltransferase): DK65_2422, DK65_247.
- Alternative to steps 1-3: Pyruvate => Acetyl-CoA. Pyruvate + CoA + NAD+ <=> Acetyl-CoA + CO2 + NADH + H+ (R00209, EC 1.2.1.104). Catalysed by pyruvate dehydrogenase E1 component subunit alpha: pdhA; pyruvate dehydrogenase E1 component subunit beta: DK65_246; dihydrolipoyl dehydrogenase: lpdA; pyruvate dehydrogenase E2 component (dihydrolipoyllysine-residue acetyltransferase): DK65_2422, DK65_247.
(4) Enzyme N6-(dihydrolipoyl)lysine <=> Enzyme N6-(lipoyl)lysine. Reaction R07618 (lpdA), as in step 6 of module M00009.

Further reactions
- Oxaloacetate => Phosphoenolpyruvate. ATP + Oxaloacetate <=> ADP + Phosphoenolpyruvate + CO2 (R00341, EC 4.1.1.49). Catalysed by phosphoenolpyruvate carboxykinase (ATP): pckA (DK65_1446).
- Pyruvate => Oxaloacetate. ATP + Pyruvate + HCO3- <=> ADP + Orthophosphate + Oxaloacetate (R00344, EC 6.4.1.1). Catalysed by pyruvate carboxylase: pyc (DK65_1730).

Modules complete in this genome
- Citrate cycle, first carbon oxidation, oxaloacetate => 2-oxoglutarate (M00010)
- Citrate cycle, second carbon oxidation, 2-oxoglutarate => oxaloacetate (M00011)
- Gluconeogenesis, oxaloacetate => fructose-6P (M00003)
- Citrate cycle (TCA cycle, Krebs cycle) (M00009)
- Pyruvate oxidation, pyruvate => acetyl-CoA (M00307)
